A KEGG organism pathway
Organism: Kwoniella pini (Eukaryotes > Fungi > Basidiomycetes > Tremellomycetes) (part 2 of 3)
Derived from the reference map by orthology, which does not show that the pathway is active here.

Reaction sequence 17 (genes listed for only part of it):
2. L-Glutamine <=> Carbamoyl phosphate. 2 ATP + L-Glutamine + HCO3- + H2O <=> 2 ADP + Orthophosphate + L-Glutamate + Carbamoyl phosphate (R00575, EC 6.3.5.5). Catalysed by carbamoyl-phosphate synthase large subunit: I206_100082 (30169615); carbamoyl-phosphate synthase small subunit: I206_101627 (30174772); carbamoyl-phosphate synthase / aspartate carbamoyltransferase: I206_105664 (30171803).
3. Carbamoyl phosphate <=> L-Citrulline. Carbamoyl phosphate + L-Ornithine <=> Orthophosphate + L-Citrulline (R01398, EC 2.1.3.3). Catalysed by ornithine carbamoyltransferase: I206_100445 (30169253).
4. L-Citrulline <=> N-(L-Arginino)succinate. ATP + L-Citrulline + L-Aspartate <=> AMP + Diphosphate + N-(L-Arginino)succinate (R01954, EC 6.3.4.5). Catalysed by argininosuccinate synthase: I206_101772 (30174625).
5. N-(L-Arginino)succinate <=> L-Arginine. N-(L-Arginino)succinate <=> Fumarate + L-Arginine (R01086, EC 4.3.2.1). Catalysed by argininosuccinate lyase: I206_100372 (30169322).
6. L-Arginine <=> CO2 + Ammonia. Reaction R13308. No gene is listed for this step.

Reaction sequence 18 (genes listed for only part of it):
1. L-Valine <=> 3-Methyl-2-oxobutanoic acid. Reaction R01214 (I206_101320, I206_105030, I206_106267), as in step 5 of reaction sequence 2.
2. 3-Methyl-2-oxobutanoic acid <=> 2-Dehydropantoate. Reaction R01226. No gene is listed for this step.
3. 2-Dehydropantoate <=> (R)-Pantoate. (R)-Pantoate + NADP+ <=> 2-Dehydropantoate + NADPH + H+ (R02472, EC 1.1.1.169). Catalysed by 2-dehydropantoate 2-reductase: I206_102955 (30171676), I206_107083 (30173742).
4. New starting compound: L-Aspartate <=> beta-Alanine. L-Aspartate <=> beta-Alanine + CO2 (R00489, EC 4.1.1.15). Catalysed by glutamate decarboxylase: I206_101015 (30168680).
5. (R)-Pantoate + beta-Alanine <=> Pantothenate. ATP + (R)-Pantoate + beta-Alanine <=> AMP + Diphosphate + Pantothenate (R02473, EC 6.3.2.1). Catalysed by pantoate--beta-alanine ligase: I206_101538 (30174859).

Reaction sequence 19 (genes listed for only part of it):
1. Chorismate <=> Prephenate (R01715, EC 5.4.99.5). Catalysed by chorismate mutase: I206_106632 (30175846).
2. Prephenate <=> Phenylpyruvate. Reaction R01373. No gene is listed for this step.
3. Phenylpyruvate <=> L-Phenylalanine. L-Phenylalanine + 2-Oxoglutarate <=> Phenylpyruvate + L-Glutamate (R00694, EC 2.6.1.1, 2.6.1.5, 2.6.1.57, 2.6.1.9). Catalysed by tyrosine aminotransferase: I206_107206 (30173618); histidinol-phosphate aminotransferase: I206_103378; aromatic amino acid aminotransferase I / 2-aminoadipate transaminase: I206_103345 (30170018), I206_106271 (30173466), I206_106388 (30175561); aspartate aminotransferase, cytoplasmic: I206_106307 (30175478); aspartate aminotransferase, mitochondrial: I206_106733 (30175748), I206_106720 (30175760).

Reaction sequence 20 (genes listed for only part of it):
1. L-Methionine <=> S-Adenosyl-L-methionine. Orthophosphate + Diphosphate + S-Adenosyl-L-methionine <=> ATP + L-Methionine + H2O (R00177, EC 2.5.1.6). Catalysed by S-adenosylmethionine synthetase: I206_101154 (30168541), I206_103484 (30169881).
2. S-Adenosyl-L-methionine <=> 1-Aminocyclopropane-1-carboxylate. S-Adenosyl-L-methionine <=> 1-Aminocyclopropane-1-carboxylate + 5'-Methylthioadenosine (R00179, EC 4.4.1.14). Catalysed by 1-aminocyclopropane-1-carboxylate synthase: I206_100807 (30168889).
3. 1-Aminocyclopropane-1-carboxylate <=> Ethylene. Reaction R07214. No gene is listed for this step.

Reaction sequence 21 (genes listed for only part of it):
1. Lycopene <=> 3,4-Dehydrolycopene. Lycopene + Reduced acceptor + Oxygen <=> 3,4-Dehydrolycopene + Acceptor + H2O (R07518, EC 1.3.99.30). Catalysed by phytoene desaturase (3,4-didehydrolycopene-forming): I206_105710.
2. 3,4-Dehydrolycopene <=> Torulene (R10508, EC 5.5.1.19). Catalysed by 15-cis-phytoene synthase / lycopene beta-cyclase: I206_103201.
3. Torulene <=> 4'-Apo-beta,psi-caroten-4'-al. Reaction R09782. No gene is listed for this step.
4. 4'-Apo-beta,psi-caroten-4'-al <=> Neurosporaxanthin. Reaction R09783. No gene is listed for this step.

Further reactions:
  Cycloartenol <=> 24-Methylidenecycloartanol. Cycloartenol + S-Adenosyl-L-methionine <=> 24-Methylidenecycloartanol + S-Adenosyl-L-homocysteine (R07481, EC 2.1.1.41). Catalysed by sterol 24-C-methyltransferase: I206_103404.
  Obtusifoliol <=> 4alpha-Methyl-5alpha-ergosta-8,14,24(28)-trien-3beta-ol. Obtusifoliol + 3 [Reduced NADPH---hemoprotein reductase] + 3 Oxygen <=> 4alpha-Methyl-5alpha-ergosta-8,14,24(28)-trien-3beta-ol + Formate + 3 [Oxidized NADPH---hemoprotein reductase] + 4 H2O (R05731, EC 1.14.14.154). Catalysed by sterol 14alpha-demethylase: I206_104368.
  4alpha-Methyl-5alpha-ergosta-8,14,24(28)-trien-3beta-ol <=> 4alpha-Methylfecosterol. 4alpha-Methyl-5alpha-ergosta-8,14,24(28)-trien-3beta-ol + NADPH + H+ <=> 4alpha-Methylfecosterol + NADP+ (R07483, EC 1.3.1.70). Catalysed by Delta14-sterol reductase: I206_104345.
  Delta7-Avenasterol <=> 5-Dehydroavenasterol. Delta7-Avenasterol + 2 Ferrocytochrome b5 + Oxygen + 2 H+ <=> 5-Dehydroavenasterol + 2 Ferricytochrome b5 + 2 H2O (R07486, EC 1.14.19.20). Catalysed by Delta7-sterol 5-desaturase: I206_101245.
  Norsolorinic acid <=> (1'S)-Averantin. (1'S)-Averantin + NADP+ <=> Norsolorinic acid + NADPH + H+ (R10309, EC 1.1.1.349). Catalysed by norsolorinic acid ketoreductase: I206_101026 (30168669), I206_100230 (30169464), I206_105896 (30173085), I206_101796 (30174600), I206_101787 (30174610).
  OPC8-CoA <=> trans-2-Enoyl-OPC8-CoA. OPC8-CoA + FAD <=> trans-2-Enoyl-OPC8-CoA + FADH2 (R07888, EC 1.3.3.6). Catalysed by acyl-CoA oxidase: I206_105171 (30172288).
  3-Oxo-OPC8-CoA <=> OPC6-CoA. OPC6-CoA + Acetyl-CoA <=> CoA + 3-Oxo-OPC8-CoA (R07891, EC 2.3.1.16). Catalysed by acetyl-CoA acyltransferase 1: I206_101196.
  OPC6-CoA <=> trans-2-Enoyl-OPC6-CoA. OPC6-CoA + FAD <=> trans-2-Enoyl-OPC6-CoA + FADH2 (R07892, EC 1.3.3.6). Catalysed by acyl-CoA oxidase: I206_105171.
  3-Oxo-OPC6-CoA <=> OPC4-CoA. OPC4-CoA + Acetyl-CoA <=> CoA + 3-Oxo-OPC6-CoA (R07895, EC 2.3.1.16). Catalysed by acetyl-CoA acyltransferase 1: I206_101196.
  OPC4-CoA <=> trans-2-Enoyl-OPC4-CoA. OPC4-CoA + FAD <=> trans-2-Enoyl-OPC4-CoA + FADH2 (R07896, EC 1.3.3.6). Catalysed by acyl-CoA oxidase: I206_105171.
  3-Oxo-OPC4-CoA <=> (+)-7-Isojasmonic acid CoA. (+)-7-Isojasmonic acid CoA + Acetyl-CoA <=> CoA + 3-Oxo-OPC4-CoA (R07899, EC 2.3.1.16). Catalysed by acetyl-CoA acyltransferase 1: I206_101196.
  4-Hydroxybenzoate + all-trans-Polyprenyl diphosphate <=> 4-Hydroxy-3-polyprenylbenzoate. all-trans-Polyprenyl diphosphate + 4-Hydroxybenzoate <=> 4-Hydroxy-3-polyprenylbenzoate + Diphosphate (R05000, EC 2.5.1.39). Catalysed by 4-hydroxybenzoate polyprenyltransferase: I206_102740 (30171464).
  2-Methoxy-6-all-trans-polyprenyl-1,4-benzoquinol <=> 5-Methoxy-2-methyl-3-(all-trans-polyprenyl)benzene-1,4-diol. S-Adenosyl-L-methionine + 2-Methoxy-6-all-trans-polyprenyl-1,4-benzoquinol <=> S-Adenosyl-L-homocysteine + 5-Methoxy-2-methyl-3-(all-trans-polyprenyl)benzene-1,4-diol (R09737, EC 2.1.1.201). Catalysed by 2-methoxy-6-polyprenyl-1,4-benzoquinol methylase: I206_104319 (30172472).
  D-Fructose 6-phosphate <=> D-Mannose 6-phosphate. D-Mannose 6-phosphate <=> D-Fructose 6-phosphate (R00772, EC 5.3.1.8). Catalysed by mannose-6-phosphate isomerase: I206_101984 (30175293), I206_106789 (30175693).
  D-Mannose 6-phosphate <=> D-Mannose 1-phosphate (R01818, EC 5.4.2.8). Catalysed by phosphomannomutase: I206_100529 (30169167).
  D-Mannose 1-phosphate <=> GDP-mannose. GTP + D-Mannose 1-phosphate <=> Diphosphate + GDP-mannose (R00885, EC 2.7.7.13). Catalysed by mannose-1-phosphate guanylyltransferase: I206_105452 (30172011), I206_106596 (30175882).
  L-Tryptophan <=> Tryptamine. L-Tryptophan <=> Tryptamine + CO2 (R00685, EC 4.1.1.105, 4.1.1.28). Catalysed by aromatic-L-amino-acid/L-tryptophan decarboxylase: I206_101698 (30174702).
  Amylose <=> Starch (R02110, EC 2.4.1.18). Catalysed by 1,4-alpha-glucan branching enzyme: I206_104085 (30172707).
  Lycopene <=> gamma-Carotene (R05341, EC 5.5.1.19). Catalysed by 15-cis-phytoene synthase / lycopene beta-cyclase: I206_103201.
  gamma-Carotene <=> beta-Carotene (R03824, EC 5.5.1.19). Catalysed by 15-cis-phytoene synthase / lycopene beta-cyclase: I206_103201.
  O-Acetyl-L-serine + Hydrogen sulfide <=> L-Cysteine. O-Acetyl-L-serine + Hydrogen sulfide <=> L-Cysteine + Acetate (R00897, EC 2.5.1.47). Catalysed by cysteine synthase: I206_102701 (30171423), I206_107796 (30174498).
  L-Histidine => Hercynine. L-Histidine + 3 S-Adenosyl-L-methionine + H+ <=> Hercynine + 3 S-Adenosyl-L-homocysteine (R01169, EC 2.1.1.44). Catalysed by L-histidine Nalpha-methyltransferase / hercynylcysteine S-oxide synthase: I206_101971 (30175307).
  trans,trans-Farnesyl diphosphate <=> ditrans,polycis-Polyprenyl diphosphate. trans,trans-Farnesyl diphosphate + n Isopentenyl diphosphate <=> ditrans,polycis-Polyprenyl diphosphate + n Diphosphate (R05556, EC 2.5.1.87). Catalysed by ditrans,polycis-polyprenyl diphosphate synthase: I206_104661 (30170568).
  trans,trans-Farnesyl diphosphate <=> all-trans-Hexaprenyl diphosphate. trans,trans-Farnesyl diphosphate + 3 Isopentenyl diphosphate <=> all-trans-Hexaprenyl diphosphate + 3 Diphosphate (R09245, EC 2.5.1.83). Catalysed by hexaprenyl diphosphate synthase: I206_107588 (30174290).
  trans,trans-Farnesyl diphosphate <=> S-Farnesyl protein. trans,trans-Farnesyl diphosphate + Protein-cysteine <=> S-Farnesyl protein + Diphosphate (R09844, EC 2.5.1.58). Catalysed by protein farnesyltransferase subunit beta: I206_107089 (30173736); protein farnesyltransferase/geranylgeranyltransferase type-1 subunit alpha: I206_105484 (30171982).
  S-Farnesyl protein <=> Protein C-terminal S-farnesyl-L-cysteine. S-Farnesyl protein + H2O <=> Protein C-terminal S-farnesyl-L-cysteine + Peptide (R09845, EC 3.4.24.84). Catalysed by STE24 endopeptidase: I206_101450 (30174947); intramembrane prenyl-peptidase: I206_100905 (30168790).
  Protein C-terminal S-farnesyl-L-cysteine <=> Protein C-terminal S-farnesyl-L-cysteine methyl ester. S-Adenosyl-L-methionine + Protein C-terminal S-farnesyl-L-cysteine <=> S-Adenosyl-L-homocysteine + Protein C-terminal S-farnesyl-L-cysteine methyl ester (R04496, EC 2.1.1.100). Catalysed by protein-S-isoprenylcysteine O-methyltransferase: I206_102631 (30171353).
  Farnesylcysteine <=> 2-trans,6-trans-Farnesal. Farnesylcysteine + Oxygen + H2O <=> 2-trans,6-trans-Farnesal + L-Cysteine + Hydrogen peroxide (R09562, EC 1.8.3.5, 1.8.3.6). Catalysed by prenylcysteine oxidase / farnesylcysteine lyase: I206_100823 (30168873).
  Lanosterol <=> 4,4-Dimethyl-5alpha-cholesta-8,14,24-trien-3beta-ol. Lanosterol + 6 Reduced ferredoxin + 6 H+ + 3 Oxygen <=> 4,4-Dimethyl-5alpha-cholesta-8,14,24-trien-3beta-ol + Formate + 6 Oxidized ferredoxin + 4 H2O (R12323, EC 1.14.15.36). Catalysed by sterol 14alpha-demethylase: I206_104368.
  Acetyl-CoA + Oxaloacetate <=> Citrate. ATP + Citrate + CoA <=> ADP + Orthophosphate + Acetyl-CoA + Oxaloacetate (R00352, EC 2.3.3.8). Catalysed by ATP citrate (pro-S)-lyase: I206_101877 (30175401).
  Acetyl-CoA <=> Malonyl-CoA. ATP + Acetyl-CoA + HCO3- <=> ADP + Orthophosphate + Malonyl-CoA (R00742, EC 6.4.1.2). Catalysed by acetyl-CoA carboxylase / biotin carboxylase 1: I206_106906 (30173918).
  Acetaldehyde <=> Acetate. Acetaldehyde + NAD+ + H2O <=> Acetate + NADH + H+ (R00710, EC 1.2.1.3). Catalysed by aldehyde dehydrogenase (NAD+): I206_104517 (30170417), I206_107240 (30173584), I206_106741 (30175740); aldehyde dehydrogenase family 7 member A1: I206_106391 (30175564).
  Acetate <=> Acetyl-CoA. ATP + Acetate + CoA <=> AMP + Diphosphate + Acetyl-CoA (R00235, EC 6.2.1.1). Catalysed by acetyl-CoA synthetase: I206_106350 (30175521).
  Propanoyl-CoA + Acetyl-CoA <=> 2-Methylacetoacetyl-CoA. Propanoyl-CoA + Acetyl-CoA <=> CoA + 2-Methylacetoacetyl-CoA (R00927, EC 2.3.1.16). Catalysed by acetyl-CoA acyltransferase 2: I206_101252; acetyl-CoA acyltransferase 1: I206_101196.
  cis-beta-D-Glucosyl-2-hydroxycinnamate <=> cis-2-Hydroxycinnamate. cis-beta-D-Glucosyl-2-hydroxycinnamate + H2O <=> cis-2-Hydroxycinnamate + D-Glucose (R04998, EC 3.2.1.21). Catalysed by beta-glucosidase: I206_107839 (30174540); beta-glucosidase: I206_100213 (30169481), I206_102977 (30171699), I206_105671 (30171796), I206_105421 (30172042).
  4-Hydroxybenzoate + all-trans-Nonaprenyl diphosphate <=> 3-Nonaprenyl-4-hydroxybenzoate. all-trans-Nonaprenyl diphosphate + 4-Hydroxybenzoate <=> Diphosphate + 3-Nonaprenyl-4-hydroxybenzoate (R07273, EC 2.5.1.39). Catalysed by 4-hydroxybenzoate polyprenyltransferase: I206_102740.
  3-Cyano-L-alanine <=> L-Aspartate. 3-Cyano-L-alanine + 2 H2O <=> L-Aspartate + Ammonia (R00486, EC 3.5.5.4). Catalysed by beta-cyano-L-alanine hydratase/nitrilase: I206_107040 (30173786).
  L-Aspartate <=> Oxaloacetate. L-Aspartate + 2-Oxoglutarate <=> Oxaloacetate + L-Glutamate (R00355, EC 2.6.1.1). Catalysed by aspartate aminotransferase, cytoplasmic: I206_106307; aspartate aminotransferase, mitochondrial: I206_106733, I206_106720.
  Oxaloacetate <=> Phosphoenolpyruvate. ATP + Oxaloacetate <=> ADP + Phosphoenolpyruvate + CO2 (R00341, EC 4.1.1.49). Catalysed by phosphoenolpyruvate carboxykinase (ATP): I206_105955 (30173147).
  Pyruvate <=> Phosphoenolpyruvate. ATP + Pyruvate <=> ADP + Phosphoenolpyruvate (R00200, EC 2.7.1.40). Catalysed by pyruvate kinase: I206_106661 (30175817).
  Pyruvate <=> Acetyl-CoA. Pyruvate + CoA + NAD+ <=> Acetyl-CoA + CO2 + NADH + H+ (R00209, EC 1.2.1.104). Catalysed by pyruvate dehydrogenase E1 component subunit alpha: I206_101349 (30175052); pyruvate dehydrogenase E1 component subunit beta: I206_107822 (30174524); dihydrolipoyl dehydrogenase: I206_101606; pyruvate dehydrogenase E2 component (dihydrolipoyllysine-residue acetyltransferase): I206_104473 (30170372).
  3,4-Dihydroxy-L-phenylalanine <=> Dopamine. 3,4-Dihydroxy-L-phenylalanine <=> Dopamine + CO2 (R02080, EC 4.1.1.28). Catalysed by aromatic-L-amino-acid/L-tryptophan decarboxylase: I206_101698.
  Dopamine <=> 3,4-Dihydroxyphenylacetaldehyde. Dopamine + H2O + Oxygen <=> 3,4-Dihydroxyphenylacetaldehyde + Ammonia + Hydrogen peroxide (R04300, EC 1.4.3.21). Catalysed by primary-amine oxidase: I206_104519 (30170419), I206_102994 (30171716), I206_105306 (30172153), I206_101707 (30174695), I206_101331 (30175070).
  L-Tyrosine <=> 3-(4-Hydroxyphenyl)pyruvate. L-Tyrosine + 2-Oxoglutarate <=> 3-(4-Hydroxyphenyl)pyruvate + L-Glutamate (R00734, EC 2.6.1.1, 2.6.1.5, 2.6.1.57, 2.6.1.9). Catalysed by tyrosine aminotransferase: I206_107206; histidinol-phosphate aminotransferase: I206_103378; aromatic amino acid aminotransferase I / 2-aminoadipate transaminase: I206_103345, I206_106271, I206_106388; aspartate aminotransferase, cytoplasmic: I206_106307; aspartate aminotransferase, mitochondrial: I206_106733, I206_106720.
  L-Tyrosine <=> Tyramine. L-Tyrosine <=> Tyramine + CO2 (R00736, EC 4.1.1.28). Catalysed by aromatic-L-amino-acid/L-tryptophan decarboxylase: I206_101698.
  Geranylgeranyl diphosphate <=> all-trans-Hexaprenyl diphosphate. Geranylgeranyl diphosphate + 2 Isopentenyl diphosphate <=> all-trans-Hexaprenyl diphosphate + 2 Diphosphate (R09246, EC 2.5.1.82). Catalysed by hexaprenyl diphosphate synthase: I206_107588.
  Dimethylallyl diphosphate <=> tRNA containing 6-isopentenyladenosine. Dimethylallyl diphosphate + tRNA adenine <=> Diphosphate + tRNA containing 6-isopentenyladenosine (R01122, EC 2.5.1.75). Catalysed by tRNA dimethylallyltransferase: I206_104071 (30172722).
  Menaquinone <=> Menaquinol. Menaquinone + H+ + NADH <=> Menaquinol + NAD+ (R02964, EC 1.6.5.2). Catalysed by NAD(P)H dehydrogenase (quinone): I206_103177 (30170188), I206_103176 (30170189).
  Phylloquinol <=> Phylloquinone. Phylloquinone + NADH + H+ <=> Phylloquinol + NAD+ (R03816, EC 1.6.5.2). Catalysed by NAD(P)H dehydrogenase (quinone): I206_103177, I206_103176.
  L-Glutamate <=> 2-Oxoglutarate. 2 L-Glutamate + NAD+ <=> L-Glutamine + 2-Oxoglutarate + NADH + H+ (R00093, EC 1.4.1.14). Catalysed by glutamate synthase (NADH): I206_102045 (30175231).
  2-Oxoglutarate <=> (R)-2-Hydroxybutane-1,2,4-tricarboxylate. Acetyl-CoA + H2O + 2-Oxoglutarate <=> (R)-2-Hydroxybutane-1,2,4-tricarboxylate + CoA (R00271, EC 2.3.3.14). Catalysed by homocitrate synthase: I206_101644 (30174755).
  (R)-2-Hydroxybutane-1,2,4-tricarboxylate <=> (Z)-But-1-ene-1,2,4-tricarboxylate. (R)-2-Hydroxybutane-1,2,4-tricarboxylate <=> (Z)-But-1-ene-1,2,4-tricarboxylate + H2O (R03444, EC 4.2.1.-). Catalysed by homoaconitase: I206_106753 (30175728).
  2-Oxoglutarate <=> Succinyl-CoA. 2-Oxoglutarate + CoA + NAD+ <=> Succinyl-CoA + CO2 + NADH + H+ (R08549, EC 1.2.1.105). Catalysed by 2-oxoglutarate dehydrogenase E1 component: I206_103504 (30169861); dihydrolipoyl dehydrogenase: I206_101606; 2-oxoglutarate dehydrogenase E2 component (dihydrolipoamide succinyltransferase): I206_103592 (30169774).
  L-Glutamate <=> L-Glutamyl 5-phosphate. ATP + L-Glutamate <=> ADP + L-Glutamyl 5-phosphate (R00239, EC 2.7.2.11). Catalysed by glutamate 5-kinase: I206_100532 (30169164).
  L-Glutamate <=> N-Acetyl-L-glutamate. Acetyl-CoA + L-Glutamate <=> CoA + N-Acetyl-L-glutamate (R00259, EC 2.3.1.1). Catalysed by amino-acid N-acetyltransferase: I206_100371 (30169323); glutamate N-acetyltransferase / amino-acid N-acetyltransferase: I206_104672 (30170579).
  N-Acetyl-L-glutamate <=> N-Acetyl-L-glutamate 5-phosphate. ATP + N-Acetyl-L-glutamate <=> ADP + N-Acetyl-L-glutamate 5-phosphate (R02649, EC 2.7.2.8). Catalysed by N-acetyl-gamma-glutamyl-phosphate reductase / acetylglutamate kinase: I206_107069 (30173756).
  Uroporphyrinogen I <=> Coproporphyrinogen I. Uroporphyrinogen I <=> Coproporphyrinogen I + 4 CO2 (R04972, EC 4.1.1.37). Catalysed by uroporphyrinogen decarboxylase: I206_103690.
  Coproporphyrinogen III <=> Coproporphyrin III. Coproporphyrinogen III + 3 Oxygen <=> Coproporphyrin III + 3 Hydrogen peroxide (R04178, EC 1.3.3.15). Catalysed by protoporphyrinogen/coproporphyrinogen III oxidase: I206_106189.
  Heme O <=> Heme A. Heme O + H2O + 2 Acceptor <=> Heme A + 2 Reduced acceptor (R07412, EC 1.17.99.9). Catalysed by heme a synthase: I206_106667 (30175812).
  Heme <=> Biliverdin. Heme + 6 Reduced ferredoxin + 3 Oxygen + 6 H+ <=> Biliverdin + Fe2+ + CO + 6 Oxidized ferredoxin + 3 H2O (R11579, EC 1.14.15.20). Catalysed by heme oxygenase (biliverdin-producing, ferredoxin): I206_106894 (30173929).
  3-Phospho-D-glycerate <=> 3-Phospho-D-glyceroyl phosphate. ATP + 3-Phospho-D-glycerate <=> ADP + 3-Phospho-D-glyceroyl phosphate (R01512, EC 2.7.2.3). Catalysed by phosphoglycerate kinase: I206_105403 (30172060).
  3-Phospho-D-glycerate <=> 3-Phosphonooxypyruvate. 3-Phospho-D-glycerate + NAD+ <=> 3-Phosphonooxypyruvate + NADH + H+ (R01513, EC 1.1.1.95). Catalysed by D-3-phosphoglycerate dehydrogenase / 2-oxoglutarate reductase: I206_106472 (30175646).
  L-Serine <=> Pyruvate. L-Serine <=> Pyruvate + Ammonia (R00220, EC 4.3.1.17, 4.3.1.19). Catalysed by threonine dehydratase: I206_100565 (30169129), I206_104522 (30170423); L-serine/L-threonine ammonia-lyase: I206_105774 (30172963), I206_105804 (30172993).
  O-Phospho-L-serine <=> 3-Phosphonooxypyruvate. O-Phospho-L-serine + 2-Oxoglutarate <=> 3-Phosphonooxypyruvate + L-Glutamate (R04173, EC 2.6.1.52). Catalysed by phosphoserine aminotransferase: I206_102481 (30171201).
  L-Serine <=> L-Cysteine. L-Serine + Hydrogen sulfide <=> L-Cysteine + H2O (R00891, EC 4.2.1.22). Catalysed by cystathionine beta-synthase: I206_106493 (30175667).
  L-Serine <=> L-Cystathionine. L-Serine + L-Homocysteine <=> L-Cystathionine + H2O (R01290, EC 4.2.1.22). Catalysed by cystathionine beta-synthase: I206_106493.
  L-Cystathionine <=> L-Cysteine. L-Cystathionine + H2O <=> L-Cysteine + Ammonia + 2-Oxobutanoate (R01001, EC 4.4.1.1). Catalysed by cystathionine gamma-lyase: I206_104962 (30170870).
  2-Oxo-5-methylthiopentanoic acid <=> Homomethionine. 2-Oxo-5-methylthiopentanoic acid + L-Amino acid <=> Homomethionine + 2-Oxo acid (R08622, EC 2.6.1.-). Catalysed by branched-chain amino acid aminotransferase: I206_101320, I206_105030, I206_106267.
  L-Homocysteine <=> L-Methionine. 5-Methyltetrahydropteroyltri-L-glutamate + L-Homocysteine <=> Tetrahydropteroyltri-L-glutamate + L-Methionine (R04405, EC 2.1.1.14). Catalysed by 5-methyltetrahydropteroyltriglutamate--homocysteine methyltransferase: I206_100840 (30168855).
  L-Homocysteine <=> L-Methionine. S-Methyl-L-methionine + L-Homocysteine <=> 2 L-Methionine (R11063, EC 2.1.1.10). Catalysed by homocysteine S-methyltransferase: I206_102028 (30175249).
  2-Phospho-D-glycerate <=> Phosphoenolpyruvate. 2-Phospho-D-glycerate <=> Phosphoenolpyruvate + H2O (R00658, EC 4.2.1.11). Catalysed by enolase 1/2/3: I206_102235 (30175972).
  2-Phospho-D-glycerate <=> 3-Phospho-D-glycerate (R01518, EC 5.4.2.12). Catalysed by 2,3-bisphosphoglycerate-independent phosphoglycerate mutase: I206_100760 (30168936).
  Ammonia <=> L-Glutamine. L-Glutamine + H2O <=> L-Glutamate + Ammonia (R00256, EC 6.3.5.5). Catalysed by carbamoyl-phosphate synthase large subunit: I206_100082; carbamoyl-phosphate synthase small subunit: I206_101627; carbamoyl-phosphate synthase / aspartate carbamoyltransferase: I206_105664.
  L-Proline <=> (S)-1-Pyrroline-5-carboxylate. L-Proline + NAD+ <=> (S)-1-Pyrroline-5-carboxylate + NADH + H+ (R01248, EC 1.5.1.2). Catalysed by pyrroline-5-carboxylate reductase: I206_106988 (30173838).
  L-Proline <=> (S)-1-Pyrroline-5-carboxylate. L-Proline + NADP+ <=> (S)-1-Pyrroline-5-carboxylate + NADPH + H+ (R01251, EC 1.5.1.2). Catalysed by pyrroline-5-carboxylate reductase: I206_106988.
  L-Proline <=> (S)-1-Pyrroline-5-carboxylate. L-Proline + Quinone <=> (S)-1-Pyrroline-5-carboxylate + Hydroquinone (R01253, EC 1.5.5.2). Catalysed by proline dehydrogenase: I206_105647 (30171822).
  ATP + Glycerol <=> ADP + sn-Glycerol 3-phosphate (R00847, EC 2.7.1.30). Catalysed by glycerol kinase: I206_104726 (30170633).
  ATP + Glycerone <=> ADP + Glycerone phosphate (R01011, EC 2.7.1.29). Catalysed by triose/dihydroxyacetone kinase / FAD-AMP lyase (cyclizing): I206_100459 (30169239), I206_106574 (30175904).
  ADP <=> ATP. ATP + H2O <=> ADP + Orthophosphate (R00086, EC 3.6.1.5). Catalysed by Golgi apyrase: I206_106952 (30173875).
  Links 1-Acylglycerol and Glycerol. 1-Acylglycerol + H2O <=> Glycerol + Fatty acid (R01351, EC 3.1.1.23). Catalysed by acylglycerol lipase: I206_103352 (30170011), I206_103975 (30172820).
  Links D-Glyceraldehyde and D-Glycerate. D-Glyceraldehyde + NAD+ + H2O <=> D-Glycerate + NADH + H+ (R01752, EC 1.2.1.3). Catalysed by aldehyde dehydrogenase (NAD+): I206_104517, I206_107240, I206_106741; aldehyde dehydrogenase family 7 member A1: I206_106391.
  Links Glycerol and Glycerone. Glycerol + NADP+ <=> Glycerone + NADPH + H+ (R01039, EC 1.1.1.156). Catalysed by glycerol 2-dehydrogenase (NADP+): I206_104819 (30170727).
  Links Triacylglycerol and 1,2-Diacyl-sn-glycerol. Triacylglycerol + H2O <=> 1,2-Diacyl-sn-glycerol + Fatty acid (R02250, EC 3.1.1.3). Catalysed by triacylglycerol lipase: I206_102712 (30171435), I206_107561 (30174262); lipase ATG15: I206_102642 (30171364).
  1,2-Diacyl-sn-glycerol <=> Phosphatidate. Phosphatidate + H2O <=> 1,2-Diacyl-sn-glycerol + Orthophosphate (R02239, EC 3.1.3.4). Catalysed by phosphatidate phosphatase LPIN: I206_106656 (30175822); diacylglycerol diphosphate phosphatase / phosphatidate phosphatase: I206_107291 (30173534), I206_106451 (30175624).
  CDP-diacylglycerol <=> Phosphatidylserine. CDP-diacylglycerol + L-Serine <=> CMP + Phosphatidylserine (R01800, EC 2.7.8.8). Catalysed by CDP-diacylglycerol---serine O-phosphatidyltransferase: I206_102495 (30171215).
  Phosphatidylserine <=> Phosphatidylethanolamine. Phosphatidylserine <=> Phosphatidylethanolamine + CO2 (R02055, EC 4.1.1.65). Catalysed by phosphatidylserine decarboxylase: I206_105440 (30172023), I206_101464 (30174933), I206_102033 (30175244), I206_106333 (30175504).
  Phosphatidylethanolamine <=> Phosphatidate. Phosphatidylethanolamine + H2O <=> Ethanolamine + Phosphatidate (R02051, EC 3.1.4.4). Catalysed by phospholipase D1/2: I206_104509 (30170409), I206_107484 (30174182).
  Phosphatidate <=> CDP-diacylglycerol. CTP + Phosphatidate <=> Diphosphate + CDP-diacylglycerol (R01799, EC 2.7.7.41). Catalysed by phosphatidate cytidylyltransferase: I206_101694 (30174707).
  Phosphatidylcholine <=> Phosphatidate. Phosphatidylcholine + H2O <=> Phosphatidate + Choline (R01310, EC 3.1.4.4). Catalysed by phospholipase D1/2: I206_104509, I206_107484.
  Phosphatidate <=> 1-Acyl-sn-glycerol 3-phosphate. Phosphatidate + CoA <=> 1-Acyl-sn-glycerol 3-phosphate + Acyl-CoA (R02241, EC 2.3.1.51). Catalysed by lysophosphatidate acyltransferase: I206_100854 (30168841); lysophospholipid acyltransferase: I206_104030 (30172764).
  Links 1,2-Diacyl-sn-glycerol and Triacylglycerol. Phospholipid + 1,2-Diacyl-sn-glycerol <=> Lysophospholipid + Triacylglycerol (R05333, EC 2.3.1.158). Catalysed by phospholipid:diacylglycerol acyltransferase: I206_103911 (30172885).
  1,2-Diacyl-sn-glycerol <=> Phosphatidate. CTP + 1,2-Diacyl-sn-glycerol <=> CDP + Phosphatidate (R09944, EC 2.7.1.174). Catalysed by diacylglycerol kinase (CTP): I206_106301 (30175472).
  Phosphatidylethanolamine <=> Phosphatidyl-N-methylethanolamine. S-Adenosyl-L-methionine + Phosphatidylethanolamine <=> S-Adenosyl-L-homocysteine + Phosphatidyl-N-methylethanolamine (R02056, EC 2.1.1.17). Catalysed by phosphatidylethanolamine/phosphatidyl-N-methylethanolamine N-methyltransferase: I206_104479 (30170378); phosphatidylethanolamine N-methyltransferase: I206_106242 (30173437).
  Phosphatidyl-N-methylethanolamine <=> Phosphatidyl-N-dimethylethanolamine. S-Adenosyl-L-methionine + Phosphatidyl-N-methylethanolamine <=> S-Adenosyl-L-homocysteine + Phosphatidyl-N-dimethylethanolamine (R03424, EC 2.1.1.71). Catalysed by phosphatidylethanolamine/phosphatidyl-N-methylethanolamine N-methyltransferase: I206_104479.
  Phosphatidyl-N-dimethylethanolamine <=> Phosphatidylcholine. S-Adenosyl-L-methionine + Phosphatidyl-N-dimethylethanolamine <=> S-Adenosyl-L-homocysteine + Phosphatidylcholine (R01320, EC 2.1.1.71). Catalysed by phosphatidylethanolamine/phosphatidyl-N-methylethanolamine N-methyltransferase: I206_104479.
  Phosphatidylethanolamine <=> 1,2-Diacyl-sn-glycerol. CDP-ethanolamine + 1,2-Diacyl-sn-glycerol <=> CMP + Phosphatidylethanolamine (R02057, EC 2.7.8.1). Catalysed by ethanolaminephosphotransferase: I206_101378 (30175021).
  ADP <=> ATP. ATP + NDP <=> ADP + Nucleoside triphosphate (R00331, EC 2.7.4.6). Catalysed by nucleoside-diphosphate kinase: I206_107762 (30174463), I206_101809 (30174587).
  L-Ornithine <=> L-Glutamate 5-semialdehyde. L-Ornithine + 2-Oxoglutarate <=> L-Glutamate 5-semialdehyde + L-Glutamate (R00667, EC 2.6.1.13). Catalysed by ornithine--oxo-acid transaminase: I206_103944 (30172852).
  L-Glutamate 5-semialdehyde <=> L-Glutamyl 5-phosphate. L-Glutamate 5-semialdehyde + Orthophosphate + NADP+ <=> L-Glutamyl 5-phosphate + NADPH + H+ (R03313, EC 1.2.1.41). Catalysed by glutamate-5-semialdehyde dehydrogenase: I206_101692 (30174709).
  N-Acetyl-L-glutamate 5-semialdehyde <=> N-Acetyl-L-glutamate 5-phosphate. N-Acetyl-L-glutamate 5-semialdehyde + Orthophosphate + NADP+ <=> N-Acetyl-L-glutamate 5-phosphate + NADPH + H+ (R03443, EC 1.2.1.38). Catalysed by N-acetyl-gamma-glutamyl-phosphate reductase / acetylglutamate kinase: I206_107069.
  L-Ornithine <=> Putrescine. L-Ornithine <=> Putrescine + CO2 (R00670, EC 4.1.1.17). Catalysed by ornithine decarboxylase: I206_100270 (30169424).
  N-Methylputrescine <=> 1-Methylpyrrolinium. N-Methylputrescine + Oxygen + H+ <=> 1-Methylpyrrolinium + Hydrogen peroxide + Ammonia (R04027, EC 1.4.3.21). Catalysed by primary-amine oxidase: I206_104519, I206_102994, I206_105306, I206_101707, I206_101331.
  S-Adenosylmethioninamine + Putrescine <=> Spermidine. S-Adenosylmethioninamine + Putrescine <=> 5'-Methylthioadenosine + Spermidine (R01920, EC 2.5.1.16). Catalysed by spermidine synthase / saccharopine dehydrogenase (NADP+, L-glutamate-forming): I206_105289 (30172171).
  sn-Glycerol 3-phosphate <=> Glycerone phosphate. sn-Glycerol 3-phosphate + NAD+ <=> Glycerone phosphate + NADH + H+ (R00842, EC 1.1.1.8). Catalysed by glycerol-3-phosphate dehydrogenase (NAD+): I206_100199 (30169495), I206_104331 (30172460).
  sn-Glycerol 3-phosphate <=> Glycerone phosphate. sn-Glycerol 3-phosphate + FAD <=> Glycerone phosphate + FADH2 (R00848, EC 1.1.5.3). Catalysed by glycerol-3-phosphate dehydrogenase: I206_100465 (30169233).
  sn-Glycerol 3-phosphate <=> 1-Acyl-sn-glycerol 3-phosphate. sn-Glycerol 3-phosphate + Acyl-CoA <=> 1-Acyl-sn-glycerol 3-phosphate + CoA (R00851, EC 2.3.1.15). Catalysed by glycerol-3-phosphate O-acyltransferase / dihydroxyacetone phosphate acyltransferase: I206_100314 (30169380), I206_106052 (30173244).
  D-Ribulose 5-phosphate <=> D-Xylulose 5-phosphate (R01529, EC 5.1.3.1). Catalysed by ribulose-phosphate 3-epimerase: I206_106558 (30175920).
  4-Hydroxy-3-polyprenylbenzoate <=> 3,4-Dihydroxy-5-polyprenylbenzoate. 4-Hydroxy-3-polyprenylbenzoate + 2 Reduced [2Fe-2S] ferredoxin + Oxygen + 2 H+ <=> 3,4-Dihydroxy-5-polyprenylbenzoate + 2 Oxidized [2Fe-2S] ferredoxin + H2O (R08770, EC 1.14.15.45). Catalysed by 4-hydroxy-3-polyprenylbenzoate 5-hydroxylase / 2-methoxy-6-polyprenylphenol 4-hydroxylase: I206_105949 (30173141).

Name of this pathway: Biosynthesis of secondary metabolites - Kwoniella pini
KEGG pathway kpin01110
